One subsystem of AGORA2 Cutibacterium acnes ATCC 11828, a genome-scale metabolic model of Cutibacterium acnes ATCC 11828, version 2.01: 22 reactions and 33 genes.

1. arabinose isomerase, EC 5.3.1.3
   D-Arabinose <-> D-ribulose  (cytosol)

2. D-Ribulokinase, EC 2.7.1.47
   ATP + D-ribulose -> ADP + H+ + D-ribulose 5-phosphate(2-)  (cytosol)

3. Ribulose 5-Phosphate 3-Epimerase, EC 5.1.3.1
   D-ribulose 5-phosphate(2-) <-> D-xylulose 5-phosphate(2-)  (cytosol)
   Genes: WP_002513513.1 or TIIST44_RS08515

4. D-xylulose-5-phosphate:thiamin diphosphate glycolaldehydetransferase
   H+ + Thiamine diphosphate + D-xylulose 5-phosphate(2-) <-> alpha,beta-Dihydroxyethyl-ThDP + Glyceraldehyde 3-phosphate  (cytosol)
   Genes: WP_032504780.1

5. 2-Deoxy-D-ribose-5-phosphate acetaldehyde-lyase, EC 4.1.2.4
   2-deoxy-D-ribose 5-phosphate(2-) <-> Acetaldehyde + Glyceraldehyde 3-phosphate  (cytosol)
   Genes: TIIST44_RS08430 or TIIST44_RS03005

6. 2-dehydro-3-deoxy-D-gluconate-6-phosphate, EC 4.1.2.14
   2-Dehydro-3-deoxy-D-gluconate 6-phosphate <-> Glyceraldehyde 3-phosphate + Pyruvate  (cytosol)
   Genes: 1091045.3.1346_1.peg or 1091045.3.702_1.peg

7. Transaldolase, EC 2.2.1.2
   Glyceraldehyde 3-phosphate + Sedoheptulose 7-phosphate <-> D-Erythrose 4-phosphate + D-Fructose 6-phosphate  (cytosol)
   Genes: 1091045.3.1440_41.peg

8. Sedoheptulose 1,7-bisphosphate D-glyceraldehyde-3-phosphate-lyase, EC 4.1.2.13
   Sedoheptulose 1,7-bisphosphate <-> Dihydroxyacetone phosphate + D-Erythrose 4-phosphate  (cytosol)
   Genes: TIIST44_RS02850 or TIIST44_RS02910

9. Transketolase, EC 2.2.1.1
   D-Erythrose 4-phosphate + D-xylulose 5-phosphate(2-) <-> D-Fructose 6-phosphate + Glyceraldehyde 3-phosphate  (cytosol)
   Genes: 1091045.3.904_42.peg

10. Transketolase, EC 2.2.1.1
   alpha-D-Ribose 5-phosphate + D-xylulose 5-phosphate(2-) <-> Glyceraldehyde 3-phosphate + Sedoheptulose 7-phosphate  (cytosol)
   Genes: 1091045.3.904_42.peg

11. ATPSedoheptulose 7-phosphate 1-phosphotransferase, EC 2.7.1.11
   ATP + Sedoheptulose 7-phosphate -> ADP + H+ + Sedoheptulose 1,7-bisphosphate  (cytosol)
   Genes: WP_032499749.1 or WP_002532461.1 or TIIST44_RS05055

12. Ribose-5-Phosphate Isomerase, EC 5.3.1.6
   alpha-D-Ribose 5-phosphate <-> D-ribulose 5-phosphate(2-)  (cytosol)
   Genes: 1091045.3.191_40.peg or 1091045.3.910_40.peg

13. Deoxyribokinase, EC 2.7.1.15
   ATP + 2-deoxy-D-ribose -> 2-deoxy-D-ribose 5-phosphate(2-) + ADP + H+  (cytosol)
   Genes: WP_002512721.1 or TIIST44_RS04675 or TIIST44_RS08445 or WP_002513499.1

14. glucose 6-phosphate dehydrogenase
   D-Glucose 6-phosphate + NADP+ -> 6-phospho-D-glucono-1,5-lactone + H+ + NADPH  (cytosol)
   Genes: TIIST44_RS00795 or WP_002521396.1

15. 6-Phosphogluconolactonase, EC 3.1.1.31
   6-phospho-D-glucono-1,5-lactone + H2O -> 6-Phospho-D-gluconate + H+  (cytosol)
   Genes: 1091045.3.170_31.peg

16. Phosphogluconate Dehydrogenase, EC 1.1.1.351, 1.1.1.44
   6-Phospho-D-gluconate + NADP+ -> CO2 + NADPH + D-ribulose 5-phosphate(2-)  (cytosol)
   Genes: 1091045.3.197_18.peg

17. gluconokinase, EC 2.7.1.12
   ATP + D-gluconate -> 6-Phospho-D-gluconate + ADP + H+  (cytosol)
   Genes: TIIST44_RS10620 or TIIST44_RS10620

18. ATP:Sedoheptulose 1-Phosphotransferase, EC 2.7.1.3
   Sedoheptulose + ATP <-> Sedoheptulose 1-phosphate + ADP + H+  (cytosol)
   Genes: TIIST44_RS01800

19. Ribokinase, EC 2.7.1.15
   ATP + D-ribose -> ADP + H+ + alpha-D-Ribose 5-phosphate  (cytosol)
   Genes: WP_002512721.1 or TIIST44_RS04675 or TIIST44_RS08445 or WP_002513499.1

20. Phosphoribosylpyrophosphate Synthetase, EC 2.7.6.1
   ATP + alpha-D-Ribose 5-phosphate <-> AMP + H+ + 5-Phospho-alpha-D-ribose 1-diphosphate  (cytosol)
   Genes: WP_002518811.1 or TIIST44_RS07340

21. L-ribulokinase (L-ribulose), EC 2.7.1.16
   ATP + L-Ribulose -> ADP + H+ + L-Ribulose 5-phosphate  (cytosol)
   Genes: TIIST44_RS04400 or TIIST44_RS04390 or WP_002512666.1

22. Xylulokinase, EC 2.7.1.17
   ATP + D-xylulose -> ADP + H+ + D-xylulose 5-phosphate(2-)  (cytosol)
   Genes: WP_002512668.1 or TIIST44_RS04710

Genes: WP_002512721.1, TIIST44_RS04675, TIIST44_RS08445, WP_002513499.1, TIIST44_RS08430, TIIST44_RS03005, 1091045.3.1346_1.peg, 1091045.3.702_1.peg, TIIST44_RS02850, TIIST44_RS02910, TIIST44_RS00795, WP_002521396.1, 1091045.3.197_18.peg, TIIST44_RS10620, TIIST44_RS01800, WP_032499749.1, WP_002532461.1, TIIST44_RS05055, 1091045.3.170_31.peg, WP_002518811.1, TIIST44_RS07340, TIIST44_RS04400, TIIST44_RS04390, WP_002512666.1, WP_002513513.1, TIIST44_RS08515, 1091045.3.191_40.peg, 1091045.3.910_40.peg, 1091045.3.1440_41.peg, WP_032504780.1, 1091045.3.904_42.peg, WP_002512668.1, TIIST44_RS04710

Subsystem: Pentose phosphate pathway